Central meta-cleavage pathway of aromatic compound degradation in Escherichia coli str. K-12 substr. W3110
Subsystem of Escherichia_coli_W3110_SEED_model (yw595/SEED), a genome-scale metabolic model of Escherichia coli str. K-12 substr. W3110. It holds 6 reactions and 3 genes.

reaction | equation | compartment | EC | gene rule | PMID
3-hydroxycinnamate hydroxylase | NADH + O2 + H+ + 3-Coumaric acid -> H2O + NAD + 2,3-dihydroxicinnamic acid | cytosol | 1.14.13.- | peg.335 | -
2,3-dihydroxycinnamate 1,2-dioxygenase | O2 + 2,3-dihydroxicinnamic acid -> H+ + 2-Hydroxy-6-ketononatrienedioate | cytosol | 1.13.11.16 | peg.336 | -
2-hydroxy-6-ketononotrienedioate hydrolase | H2O + 2-Hydroxy-6-ketononatrienedioate -> H+ + Fumarate + Oxopent-4-enoate | cytosol | 3.7.1.- | peg.337 | -
3-(3-hydroxy-phenyl)propionate hydroxylase | NADH + O2 + H+ + Dihydro-3-coumaric acid -> H2O + NAD + 2,3-Dihydroxyphenylpropanoate | cytosol | 1.14.13.- | peg.335 | -
2,3-dihydroxypheylpropionate 1,2-dioxygenase | O2 + 2,3-Dihydroxyphenylpropanoate -> H+ + 2-Hydroxy-6-oxonona-2,4-diene-1,9-dioate | cytosol | 1.13.11.16 | peg.336 | -
2-hydroxy-6-ketonona-2,4-dienedioic acid hydrolase | H2O + 2-Hydroxy-6-oxonona-2,4-diene-1,9-dioate -> Succinate + H+ + Oxopent-4-enoate | cytosol | 3.7.1.- | peg.337 | -

Genes: peg.337, peg.335, peg.336